MM130.1 (migp11/consistency-analysis): Methylglyoxal Metabolism
Organism: an organism or community that the file does not name
5 reactions and 1 gene.

1. Glycerone-phosphate phospho-lyase (rxn00748), EC 4.2.3.3
   Glycerone-phosphate -> 2-Oxopropanal + Phosphate + H+  (cytosol)
   Genes: GENE

2. (S)-Lactaldehyde:NADP+ oxidoreductase (rxn01618), EC 1.2.1.49
   NADP + L-Lactaldehyde <-> 2-Oxopropanal + NADPH + H+  (cytosol)
   Genes: GENE

3. (R)-S-Lactoylglutathione methylglyoxal-lyase (isomerizing) (rxn01834), EC 4.4.1.5
   GSH + 2-Oxopropanal -> (R)-S-Lactoylglutathione  (cytosol)
   Genes: GENE

4. S-(2-Hydroxyacyl)glutathione hydrolase (rxn01274), EC 3.1.2.6
   (R)-S-Lactoylglutathione + H2O -> GSH + D-Lactate + H+  (cytosol)
   Genes: GENE

5. (S)-lactaldehyde:NAD+ oxidoreductase (rxn01053), EC 1.2.1.22
   L-Lactaldehyde + H2O + NAD <-> NADH + L-Lactate + 2 H+  (cytosol)
   Genes: GENE